Biosynthesis of secondary metabolites - Halomicronema hongdechloris (part 2 of 2)
KEGG pathway hhg01110
Organism: Halomicronema hongdechloris (Prokaryotes > Bacteria > Cyanobacteriota > Halomicronema)
The steps and any description are KEGG's general ones. This genome's genes are matched to them by orthology.
Only part of this genome's gene assignments is listed here.

Further reactions:
  D-Mannose 1-phosphate <=> GDP-mannose. GTP + D-Mannose 1-phosphate <=> Diphosphate + GDP-mannose (R00885, EC 2.7.7.13). Catalysed by mannose-1-phosphate guanylyltransferase: rfbM (XM38_039600).
  Uroporphyrinogen III <=> Precorrin 2. 2 S-Adenosyl-L-methionine + Uroporphyrinogen III <=> 2 S-Adenosyl-L-homocysteine + Precorrin 2 (R03194, EC 2.1.1.107). Catalysed by uroporphyrin-III C-methyltransferase: XM38_037960; uroporphyrinogen III methyltransferase / synthase: XM38_036270.
  Anthraniloyl-CoA <=> 2-Methylquinolin-4-ol. Anthraniloyl-CoA + 2 Malonyl-CoA <=> 2-Methylquinolin-4-ol + 3 CO2 + 3 CoA (R12049, EC 2.3.1.-). Catalysed by acyl carrier protein: acpP_1 (XM38_013660), acpP_2 (XM38_031370).
  Indoleglycerol phosphate <=> Indole. Indoleglycerol phosphate <=> Indole + D-Glyceraldehyde 3-phosphate (R02340, EC 4.2.1.20). Catalysed by tryptophan synthase alpha chain: trpA_1, trpA_2, trpA_3; tryptophan synthase beta chain: trpB2_1, trpB2_2, trpB.
  L-Methionine <=> S-Adenosyl-L-methionine. Orthophosphate + Diphosphate + S-Adenosyl-L-methionine <=> ATP + L-Methionine + H2O (R00177, EC 2.5.1.6). Catalysed by S-adenosylmethionine synthetase: metK_1 (XM38_006120), metK_2 (XM38_033960).
  L-4-Hydroxyphenylglycine + L-Arginine + L-Serine <=> Nocardicin G. 5 ATP + 3 L-4-Hydroxyphenylglycine + L-Arginine + L-Serine + H2O <=> 5 AMP + 5 Diphosphate + Nocardicin G + L-4-Hydroxyphenylglycyl-L-arginine (R10880). Catalysed by MbtH protein: XM38_019630.
  3-Methyl-2-oxobutanoic acid <=> 2-Dehydropantoate. 5,10-Methylenetetrahydrofolate + 3-Methyl-2-oxobutanoic acid + H2O <=> Tetrahydrofolate + 2-Dehydropantoate (R01226, EC 2.1.2.11). Catalysed by 3-methyl-2-oxobutanoate hydroxymethyltransferase: panB (XM38_011300).
  L-Aspartate <=> beta-Alanine. L-Aspartate <=> beta-Alanine + CO2 (R00489, EC 4.1.1.15). Catalysed by glutamate decarboxylase: ddc (XM38_019840).
  (R)-Pantoate + beta-Alanine <=> Pantothenate. ATP + (R)-Pantoate + beta-Alanine <=> AMP + Diphosphate + Pantothenate (R02473, EC 6.3.2.1). Catalysed by pantoate ligase / CMP/dCMP kinase: panC_cmk (XM38_027530).
  dTDP-4-oxo-6-deoxy-D-glucose <=> dTDP-4-dehydro-beta-L-rhamnose (R06514, EC 5.1.3.13). Catalysed by dTDP-4-dehydrorhamnose 3,5-epimerase: rfbC (XM38_030600).
  delta-Carotene <=> alpha-Carotene (R06962, EC 5.5.1.19). Catalysed by lycopene beta-cyclase: crtL.
  L-Arogenate <=> L-Tyrosine. L-Arogenate + NADP+ <=> L-Tyrosine + CO2 + NADPH + H+ (R00733, EC 1.3.1.78). Catalysed by arogenate dehydrogenase (NADP+): tyrA (XM38_009440).
  L-Arogenate <=> L-Phenylalanine. L-Arogenate <=> L-Phenylalanine + H2O + CO2 (R00691, EC 4.2.1.51). Catalysed by prephenate dehydratase: pheA.
  trans,trans-Farnesyl diphosphate <=> di-trans,poly-cis-Undecaprenyl diphosphate. trans,trans-Farnesyl diphosphate + 8 Isopentenyl diphosphate <=> di-trans,poly-cis-Undecaprenyl diphosphate + 8 Diphosphate (R06447, EC 2.5.1.31). Catalysed by undecaprenyl diphosphate synthase: uppS1 (XM38_001800).
  Acyl-carrier protein + Malonyl-CoA <=> Malonyl-[acyl-carrier protein]. Malonyl-CoA + Acyl-carrier protein <=> CoA + Malonyl-[acyl-carrier protein] (R01626, EC 2.3.1.39). Catalysed by [acyl-carrier-protein] S-malonyltransferase: fabD (XM38_037630).
  Acetyl-CoA <=> Malonyl-CoA. ATP + Acetyl-CoA + HCO3- <=> ADP + Orthophosphate + Malonyl-CoA (R00742, EC 6.4.1.2). Catalysed by acetyl-CoA carboxylase, biotin carboxylase subunit: accC (XM38_025920); acetyl-CoA carboxylase carboxyl transferase subunit alpha: accA (XM38_050360); acetyl-CoA carboxylase carboxyl transferase subunit beta: accD (XM38_010300); acetyl-CoA carboxylase biotin carboxyl carrier protein: accB (XM38_000720).
  Acetate <=> Acetyl-CoA. ATP + Acetate + CoA <=> AMP + Diphosphate + Acetyl-CoA (R00235, EC 6.2.1.1). Catalysed by acetyl-CoA synthetase: apnA (XM38_036460).
  Propanoyl-CoA + Acetyl-CoA <=> 2-Methylacetoacetyl-CoA. Propanoyl-CoA + Acetyl-CoA <=> CoA + 2-Methylacetoacetyl-CoA (R00927, EC 2.3.1.16). Catalysed by acetyl-CoA acyltransferase: fadA.
  cis-beta-D-Glucosyl-2-hydroxycinnamate <=> cis-2-Hydroxycinnamate. cis-beta-D-Glucosyl-2-hydroxycinnamate + H2O <=> cis-2-Hydroxycinnamate + D-Glucose (R04998, EC 3.2.1.21). Catalysed by beta-glucosidase: bglA (XM38_001590), lacG (XM38_029730).
  Malonyl-CoA <=> Dodecanoyl-[acyl-carrier protein]. Malonyl-CoA + Acetyl-CoA <=> Dodecanoyl-[acyl-carrier protein] (R11671). Catalysed by 3-oxoacyl-[acyl-carrier protein] reductase: fabG_1 (XM38_012100); [acyl-carrier-protein] S-malonyltransferase: fabD.
  L-Aspartate <=> Oxaloacetate. L-Aspartate + 2-Oxoglutarate <=> Oxaloacetate + L-Glutamate (R00355, EC 2.6.1.1). Catalysed by aspartate aminotransferase: XM38_047170.
  Pyruvate <=> Phosphoenolpyruvate. ATP + Pyruvate + H2O <=> AMP + Phosphoenolpyruvate + Orthophosphate (R00199, EC 2.7.9.2). Catalysed by pyruvate, water dikinase: ppsA_1 (XM38_008900), ppsA_3 (XM38_040150), ppsA_4 (XM38_042660), ppsA_5 (XM38_052140).
  Pyruvate <=> Phosphoenolpyruvate. ATP + Pyruvate <=> ADP + Phosphoenolpyruvate (R00200, EC 2.7.1.40). Catalysed by pyruvate kinase: pyk1 (XM38_010550), ppsA_2 (XM38_030260).
  Pyruvate <=> Acetyl-CoA. Pyruvate + CoA + NAD+ <=> Acetyl-CoA + CO2 + NADH + H+ (R00209, EC 1.2.1.104). Catalysed by pyruvate dehydrogenase E1 component subunit alpha: pdhA (XM38_033500); dihydrolipoyl dehydrogenase: XM38_047700; pyruvate dehydrogenase E2 component (dihydrolipoyllysine-residue acetyltransferase): pdhC (XM38_005460).
  4-Coumarate <=> 4-Hydroxystyrene. 4-Coumarate <=> 4-Hydroxystyrene + CO2 (R02952, EC 4.1.1.102). Catalysed by flavin prenyltransferase: ubiX.
  (S)-4-Hydroxymandelate <=> 4-Hydroxyphenylglyoxylate. (S)-4-Hydroxymandelate + Oxygen <=> 4-Hydroxyphenylglyoxylate + Hydrogen peroxide (R06633, EC 1.1.3.46). Catalysed by 4-hydroxymandelate oxidase: hmo (XM38_038450).
  L-Tyrosine <=> 3-(4-Hydroxyphenyl)pyruvate. L-Tyrosine + 2-Oxoglutarate <=> 3-(4-Hydroxyphenyl)pyruvate + L-Glutamate (R00734, EC 2.6.1.1, 2.6.1.9). Catalysed by aspartate aminotransferase: XM38_047170; histidinol-phosphate aminotransferase: XM38_045240, hisC.
  Geranylgeranyl diphosphate <=> Phytyl diphosphate. Geranylgeranyl diphosphate + 3 H+ + 3 NADPH <=> Phytyl diphosphate + 3 NADP+ (R02063, EC 1.3.1.83). Catalysed by geranylgeranyl diphosphate/geranylgeranyl-bacteriochlorophyllide a reductase: chlP_2 (XM38_015980).
  Geranylgeranyl diphosphate <=> all-trans-Nonaprenyl diphosphate. Geranylgeranyl diphosphate + 5 Isopentenyl diphosphate <=> all-trans-Nonaprenyl diphosphate + 5 Diphosphate (R09251, EC 2.5.1.85). Catalysed by all-trans-nonaprenyl-diphosphate synthase: preA (XM38_031750).
  all-trans-Neurosporene <=> beta-Zeacarotene (R04801, EC 5.5.1.19). Catalysed by lycopene beta-cyclase: crtL.
  Dimethylallyl diphosphate <=> tRNA containing 6-isopentenyladenosine. Dimethylallyl diphosphate + tRNA adenine <=> Diphosphate + tRNA containing 6-isopentenyladenosine (R01122, EC 2.5.1.75). Catalysed by tRNA dimethylallyltransferase: miaA (XM38_016530).
  Dimethylallyl diphosphate <=> 1-Hydroxy-2-methyl-2-butenyl 4-diphosphate. Dimethylallyl diphosphate + 2 Oxidized ferredoxin + H2O <=> 1-Hydroxy-2-methyl-2-butenyl 4-diphosphate + 2 Reduced ferredoxin + 2 H+ (R08210, EC 1.17.7.4). Catalysed by 4-hydroxy-3-methylbut-2-en-1-yl diphosphate reductase: ispH.
  L-Valine <=> 3-Methyl-2-oxobutanoic acid. L-Valine + Pyruvate <=> 3-Methyl-2-oxobutanoic acid + L-Alanine (R01215, EC 2.6.1.66). Catalysed by valine--pyruvate aminotransferase: avtA (XM38_000380).
  2-Oxoglutarate <=> Succinyl-CoA. 2-Oxoglutarate + CoA + NAD+ <=> Succinyl-CoA + CO2 + NADH + H+ (R08549, EC 1.2.1.105). Catalysed by dihydrolipoyl dehydrogenase: XM38_047700.
  L-Glutamate <=> L-Glutamyl 5-phosphate. ATP + L-Glutamate <=> ADP + L-Glutamyl 5-phosphate (R00239, EC 2.7.2.11). Catalysed by glutamate 5-kinase: proB (XM38_005820).
  L-Glutamate <=> N-Acetyl-L-glutamate. Acetyl-CoA + L-Glutamate <=> CoA + N-Acetyl-L-glutamate (R00259, EC 2.3.1.1). Catalysed by amino-acid N-acetyltransferase: argA_2 (XM38_029680); glutamate N-acetyltransferase / amino-acid N-acetyltransferase: argJ (XM38_037690).
  N-Acetyl-L-glutamate <=> N-Acetyl-L-glutamate 5-phosphate. ATP + N-Acetyl-L-glutamate <=> ADP + N-Acetyl-L-glutamate 5-phosphate (R02649, EC 2.7.2.8). Catalysed by acetylglutamate kinase: argB (XM38_040390).
  Uroporphyrinogen I <=> Coproporphyrinogen I. Uroporphyrinogen I <=> Coproporphyrinogen I + 4 CO2 (R04972, EC 4.1.1.37). Catalysed by uroporphyrinogen decarboxylase: hemE.
  Protoporphyrin <=> Magnesium protoporphyrin. ATP + Protoporphyrin + Magnesium cation + H2O <=> ADP + Orthophosphate + Magnesium protoporphyrin + 2 H+ (R03877, EC 6.6.1.1). Catalysed by magnesium chelatase subunit H: chlH_1 (XM38_001840), chlH_2 (XM38_022390); magnesium chelatase subunit D: chlD (XM38_009900); magnesium chelatase subunit I: chlI (XM38_002520).
  Magnesium protoporphyrin <=> Magnesium protoporphyrin monomethyl ester. S-Adenosyl-L-methionine + Magnesium protoporphyrin <=> S-Adenosyl-L-homocysteine + Magnesium protoporphyrin monomethyl ester (R04237, EC 2.1.1.11). Catalysed by magnesium-protoporphyrin O-methyltransferase: chlM (XM38_007180).
  Magnesium protoporphyrin monomethyl ester <=> 13(1)-Hydroxy-magnesium-protoporphyrin IX 13-monomethyl ester. Magnesium protoporphyrin monomethyl ester + NADPH + H+ + Oxygen <=> 13(1)-Hydroxy-magnesium-protoporphyrin IX 13-monomethyl ester + NADP+ + H2O (R06265, EC 1.14.13.81). Catalysed by magnesium-protoporphyrin IX monomethyl ester (oxidative) cyclase: acsF3 (XM38_022230).
  13(1)-Hydroxy-magnesium-protoporphyrin IX 13-monomethyl ester <=> 13(1)-Oxo-magnesium-protoporphyrin IX 13-monomethyl ester. 13(1)-Hydroxy-magnesium-protoporphyrin IX 13-monomethyl ester + NADPH + H+ + Oxygen <=> 13(1)-Oxo-magnesium-protoporphyrin IX 13-monomethyl ester + NADP+ + 2 H2O (R06266, EC 1.14.13.81). Catalysed by magnesium-protoporphyrin IX monomethyl ester (oxidative) cyclase: acsF3.
  13(1)-Oxo-magnesium-protoporphyrin IX 13-monomethyl ester <=> Divinylprotochlorophyllide. 13(1)-Oxo-magnesium-protoporphyrin IX 13-monomethyl ester + NADPH + H+ + Oxygen <=> Divinylprotochlorophyllide + NADP+ + 2 H2O (R06267, EC 1.14.13.81). Catalysed by magnesium-protoporphyrin IX monomethyl ester (oxidative) cyclase: acsF3.
  Biliverdin <=> (3Z)-Phycocyanobilin. Biliverdin + 4 Reduced ferredoxin <=> (3Z)-Phycocyanobilin + 4 Oxidized ferredoxin (R05817, EC 1.3.7.5). Catalysed by phycocyanobilin:ferredoxin oxidoreductase: pcyA (XM38_011470).
  Heme <=> Heme O. Heme + H2O + trans,trans-Farnesyl diphosphate <=> Heme O + Diphosphate (R07411, EC 2.5.1.141). Catalysed by heme o synthase: plqA_1 (XM38_016180).
  Heme O <=> Heme A. Heme O + H2O + 2 Acceptor <=> Heme A + 2 Reduced acceptor (R07412, EC 1.17.99.9). Catalysed by heme a synthase: ctaA (XM38_016170).
  Heme <=> Biliverdin. Heme + 6 Reduced ferredoxin + 3 Oxygen + 6 H+ <=> Biliverdin + Fe2+ + CO + 6 Oxidized ferredoxin + 3 H2O (R11579, EC 1.14.15.20). Catalysed by heme oxygenase (biliverdin-producing, ferredoxin): ho1 (XM38_016560).
  3-Phospho-D-glycerate <=> 3-Phospho-D-glyceroyl phosphate. ATP + 3-Phospho-D-glycerate <=> ADP + 3-Phospho-D-glyceroyl phosphate (R01512, EC 2.7.2.3). Catalysed by phosphoglycerate kinase: pgk (XM38_006010).
  3-Phospho-D-glycerate <=> 3-Phosphonooxypyruvate. 3-Phospho-D-glycerate + NAD+ <=> 3-Phosphonooxypyruvate + NADH + H+ (R01513, EC 1.1.1.95). Catalysed by D-3-phosphoglycerate dehydrogenase / 2-oxoglutarate reductase: serA (XM38_043180).
  L-Homocysteine <=> L-Methionine. 5-Methyltetrahydrofolate + L-Homocysteine <=> Tetrahydrofolate + L-Methionine (R00946, EC 2.1.1.13). Catalysed by 5-methyltetrahydrofolate--homocysteine methyltransferase: metH (XM38_021790).
  2-(2'-Methylthio)ethylmalic acid <=> 3-(2'-Methylthio)ethylmalic acid (R08620, EC 4.2.1.170). Catalysed by 3-isopropylmalate/(R)-2-methylmalate dehydratase large subunit: leuC.
  2-Phospho-D-glycerate <=> Phosphoenolpyruvate. 2-Phospho-D-glycerate <=> Phosphoenolpyruvate + H2O (R00658, EC 4.2.1.11). Catalysed by enolase 1/2/3: eno (XM38_024650).
  2-Phospho-D-glycerate <=> 3-Phospho-D-glycerate (R01518, EC 5.4.2.11, 5.4.2.12). Catalysed by 2,3-bisphosphoglycerate-dependent phosphoglycerate mutase: XM38_016720; 2,3-bisphosphoglycerate-independent phosphoglycerate mutase: gpmI_2 (XM38_037450).
  Ammonia <=> L-Glutamine. L-Glutamine + H2O <=> L-Glutamate + Ammonia (R00256, EC 3.5.1.2, 6.3.5.5). Catalysed by carbamoyl-phosphate synthase large subunit: carB; phosphoribosylformylglycinamidine synthase subunit PurQ / glutaminase: purQ (XM38_032540).
  L-Proline <=> (S)-1-Pyrroline-5-carboxylate. L-Proline + NAD+ <=> (S)-1-Pyrroline-5-carboxylate + NADH + H+ (R01248, EC 1.5.1.2). Catalysed by pyrroline-5-carboxylate reductase: proC (XM38_049060).
  L-Proline <=> (S)-1-Pyrroline-5-carboxylate. L-Proline + NADP+ <=> (S)-1-Pyrroline-5-carboxylate + NADPH + H+ (R01251, EC 1.5.1.2). Catalysed by pyrroline-5-carboxylate reductase: proC.
  ATP + Glycerol <=> ADP + sn-Glycerol 3-phosphate (R00847, EC 2.7.1.30). Catalysed by glycerol kinase: glpK (XM38_000830).
  Links 1-Acylglycerol and Glycerol. 1-Acylglycerol + H2O <=> Glycerol + Fatty acid (R01351, EC 3.1.1.23). Catalysed by acylglycerol lipase: XM38_014260.
  Links Triacylglycerol and 1,2-Diacyl-sn-glycerol. Triacylglycerol + H2O <=> 1,2-Diacyl-sn-glycerol + Fatty acid (R02250, EC 3.1.1.3). Catalysed by triacylglycerol lipase: estB (XM38_002320), XM38_020330.
  Phosphatidate <=> CDP-diacylglycerol. CTP + Phosphatidate <=> Diphosphate + CDP-diacylglycerol (R01799, EC 2.7.7.41). Catalysed by phosphatidate cytidylyltransferase: cdsA (XM38_050490).
  Phosphatidate <=> 1-Acyl-sn-glycerol 3-phosphate. Phosphatidate + CoA <=> 1-Acyl-sn-glycerol 3-phosphate + Acyl-CoA (R02241, EC 2.3.1.51). Catalysed by 1-acyl-sn-glycerol-3-phosphate acyltransferase: plsC_2 (XM38_037640).
  1,2-Diacyl-sn-glycerol <=> Phosphatidate. ATP + 1,2-Diacyl-sn-glycerol <=> ADP + Phosphatidate (R02240, EC 2.7.1.107). Catalysed by diacylglycerol kinase (ATP): dgkA (XM38_024700).
  ADP <=> ATP. ATP + NDP <=> ADP + Nucleoside triphosphate (R00331, EC 2.7.4.6). Catalysed by nucleoside-diphosphate kinase: ndk (XM38_017860).
  L-Glutamate 5-semialdehyde <=> L-Glutamyl 5-phosphate. L-Glutamate 5-semialdehyde + Orthophosphate + NADP+ <=> L-Glutamyl 5-phosphate + NADPH + H+ (R03313, EC 1.2.1.41). Catalysed by glutamate-5-semialdehyde dehydrogenase: proA (XM38_016790), proA2 (XM38_043110).
  N-Acetyl-L-glutamate 5-semialdehyde <=> N-Acetyl-L-glutamate 5-phosphate. N-Acetyl-L-glutamate 5-semialdehyde + Orthophosphate + NADP+ <=> N-Acetyl-L-glutamate 5-phosphate + NADPH + H+ (R03443, EC 1.2.1.38). Catalysed by N-acetyl-gamma-glutamyl-phosphate reductase: argC (XM38_040320).
  S-Adenosylmethioninamine + Putrescine <=> Spermidine. S-Adenosylmethioninamine + Putrescine <=> 5'-Methylthioadenosine + Spermidine (R01920, EC 2.5.1.16). Catalysed by spermidine synthase: speE_1 (XM38_018040), speE_2 (XM38_049180).
  sn-Glycerol 3-phosphate <=> Glycerone phosphate. sn-Glycerol 3-phosphate + NAD+ <=> Glycerone phosphate + NADH + H+ (R00842, EC 1.1.1.94). Catalysed by glycerol-3-phosphate dehydrogenase (NAD(P)+): gpsA (XM38_023140).
  sn-Glycerol 3-phosphate <=> Glycerone phosphate. sn-Glycerol 3-phosphate + NADP+ <=> Glycerone phosphate + NADPH + H+ (R00844, EC 1.1.1.94). Catalysed by glycerol-3-phosphate dehydrogenase (NAD(P)+): gpsA.
  sn-Glycerol 3-phosphate <=> Glycerone phosphate. sn-Glycerol 3-phosphate + FAD <=> Glycerone phosphate + FADH2 (R00848, EC 1.1.5.3). Catalysed by glycerol-3-phosphate dehydrogenase: glpD_1 (XM38_023150), glpD_2 (XM38_041440).
  sn-Glycerol 3-phosphate <=> 1-Acyl-sn-glycerol 3-phosphate. Acyl phosphate + sn-Glycerol 3-phosphate <=> 1-Acyl-sn-glycerol 3-phosphate + Orthophosphate (R12241, EC 2.3.1.275). Catalysed by acyl phosphate:glycerol-3-phosphate acyltransferase: plsY (XM38_049080).
  D-Ribulose 5-phosphate <=> D-Xylulose 5-phosphate (R01529, EC 5.1.3.1). Catalysed by ribulose-phosphate 3-epimerase: rpe_1 (XM38_013740), rpe_2 (XM38_020350).
  2-Polyprenyl-6-methoxyphenol <=> 2-Polyprenyl-6-methoxy-1,4-benzoquinone. 2-Polyprenyl-6-methoxyphenol + Oxygen <=> 2-Polyprenyl-6-methoxy-1,4-benzoquinone + H2O (R08773, EC 1.14.13.-). Catalysed by 2-octaprenyl-6-methoxyphenol hydroxylase: ubiF.
  D-Fructose 6-phosphate <=> D-Fructose 1,6-bisphosphate. ATP + D-Fructose 6-phosphate <=> ADP + D-Fructose 1,6-bisphosphate (R00756, EC 2.7.1.11). Catalysed by ATP-dependent phosphofructokinase / diphosphate-dependent phosphofructokinase: pfkA1 (XM38_015950).
  D-Fructose 1,6-bisphosphate <=> Glycerone phosphate + D-Glyceraldehyde 3-phosphate (R01068, EC 4.1.2.13). Catalysed by fructose-bisphosphate aldolase, class II: fbaA (XM38_053110).
  D-Glyceraldehyde 3-phosphate <=> Glycerone phosphate (R01015, EC 5.3.1.1). Catalysed by triosephosphate isomerase (TIM): tpiA (XM38_001250).
  D-Glyceraldehyde 3-phosphate <=> 3-Phospho-D-glyceroyl phosphate. D-Glyceraldehyde 3-phosphate + Orthophosphate + NAD+ <=> 3-Phospho-D-glyceroyl phosphate + NADH + H+ (R01061, EC 1.2.1.12, 1.2.1.59). Catalysed by glyceraldehyde 3-phosphate dehydrogenase (phosphorylating): gap1 (XM38_045440); glyceraldehyde-3-phosphate dehydrogenase (NAD(P)+) (phosphorylating): gap2 (XM38_038250).
  D-Glyceraldehyde 3-phosphate <=> 3-Phospho-D-glyceroyl phosphate. D-Glyceraldehyde 3-phosphate + Orthophosphate + NADP+ <=> 3-Phospho-D-glyceroyl phosphate + NADPH + H+ (R01063, EC 1.2.1.59). Catalysed by glyceraldehyde-3-phosphate dehydrogenase (NAD(P)+) (phosphorylating): gap2.
  D-Glyceraldehyde 3-phosphate + D-Fructose 6-phosphate <=> D-Erythrose 4-phosphate + D-Xylulose 5-phosphate. D-Fructose 6-phosphate + D-Glyceraldehyde 3-phosphate <=> D-Erythrose 4-phosphate + D-Xylulose 5-phosphate (R01067, EC 2.2.1.1). Catalysed by transketolase: tkt_2 (XM38_031350).
  D-Glyceraldehyde 3-phosphate + Sedoheptulose 7-phosphate <=> D-Xylulose 5-phosphate + D-Ribose 5-phosphate. Sedoheptulose 7-phosphate + D-Glyceraldehyde 3-phosphate <=> D-Ribose 5-phosphate + D-Xylulose 5-phosphate (R01641, EC 2.2.1.1). Catalysed by transketolase: tkt_2.
  D-Ribose 5-phosphate <=> 5-Phospho-alpha-D-ribose 1-diphosphate. ATP + D-Ribose 5-phosphate <=> AMP + 5-Phospho-alpha-D-ribose 1-diphosphate (R01049, EC 2.7.6.1). Catalysed by ribose-phosphate pyrophosphokinase: prs (XM38_031390).
  D-Ribose 5-phosphate <=> D-Ribulose 5-phosphate (R01056, EC 5.3.1.6). Catalysed by ribose 5-phosphate isomerase A: rpiA (XM38_034930).
  D-Glyceraldehyde 3-phosphate + Sedoheptulose 7-phosphate <=> D-Erythrose 4-phosphate + D-Fructose 6-phosphate. Sedoheptulose 7-phosphate + D-Glyceraldehyde 3-phosphate <=> D-Erythrose 4-phosphate + D-Fructose 6-phosphate (R08575, EC 2.2.1.2). Catalysed by transaldolase: talA_1 (XM38_021720), talA_2 (XM38_036780), talA_3 (XM38_045650).
  D-Fructose 6-phosphate <=> D-Fructose 1,6-bisphosphate. D-Fructose 1,6-bisphosphate + H2O <=> D-Fructose 6-phosphate + Orthophosphate (R00762, EC 3.1.3.11). Catalysed by fructose-1,6-bisphosphatase I: fbp_1 (XM38_015940).
  D-Fructose 6-phosphate <=> D-Fructose 1,6-bisphosphate. Diphosphate + D-Fructose 6-phosphate <=> Orthophosphate + D-Fructose 1,6-bisphosphate (R00764, EC 2.7.1.90). Catalysed by ATP-dependent phosphofructokinase / diphosphate-dependent phosphofructokinase: pfkA1.
  L-2-Aminoadipate <=> 2-Oxoadipate. L-2-Aminoadipate + 2-Oxoglutarate <=> 2-Oxoadipate + L-Glutamate (R01939, EC 2.6.1.39). Catalysed by 2-aminoadipate transaminase: XM38_038490.
  2-Oxoadipate <=> Glutaryl-CoA. 2-Oxoadipate + CoA + NAD+ <=> Glutaryl-CoA + CO2 + NADH + H+ (R01933, EC 1.2.1.-). Catalysed by dihydrolipoyl dehydrogenase: XM38_047700.
  Indole <=> L-Tryptophan. L-Serine + Indole <=> L-Tryptophan + H2O (R00674, EC 4.2.1.20). Catalysed by tryptophan synthase alpha chain: trpA_1, trpA_2, trpA_3; tryptophan synthase beta chain: trpB2_1, trpB2_2, trpB.
  L-Arginine <=> Agmatine. L-Arginine <=> Agmatine + CO2 (R00566, EC 4.1.1.19). Catalysed by arginine decarboxylase: speA_1 (XM38_003040).
  Agmatine <=> Putrescine. Agmatine + H2O <=> Putrescine + Urea (R01157, EC 3.5.3.11). Catalysed by agmatinase: speB2 (XM38_020220).
  Isocitrate <=> Oxalosuccinate. Isocitrate + NADP+ <=> Oxalosuccinate + NADPH + H+ (R01899, EC 1.1.1.42). Catalysed by isocitrate dehydrogenase: icd_2 (XM38_011710).
  Oxalosuccinate <=> 2-Oxoglutarate. Oxalosuccinate <=> 2-Oxoglutarate + CO2 (R00268, EC 1.1.1.42). Catalysed by isocitrate dehydrogenase: icd_2.
  alpha-D-Glucose 6-phosphate <=> beta-D-Glucose 6-phosphate (R02739, EC 5.3.1.9). Catalysed by glucose-6-phosphate isomerase: pgi (XM38_011370).
  beta-D-Glucose 6-phosphate <=> D-Glucono-1,5-lactone 6-phosphate. beta-D-Glucose 6-phosphate + NADP+ <=> D-Glucono-1,5-lactone 6-phosphate + NADPH + H+ (R02736, EC 1.1.1.363, 1.1.1.49). Catalysed by glucose-6-phosphate 1-dehydrogenase: zwf (XM38_015930).
  D-Glucono-1,5-lactone 6-phosphate <=> 6-Phospho-D-gluconate. D-Glucono-1,5-lactone 6-phosphate + H2O <=> 6-Phospho-D-gluconate (R02035, EC 3.1.1.31). Catalysed by 6-phosphogluconolactonase: pgl (XM38_033230).
  6-Phospho-D-gluconate <=> D-Ribulose 5-phosphate. 6-Phospho-D-gluconate + NADP+ <=> D-Ribulose 5-phosphate + CO2 + NADPH + H+ (R01528, EC 1.1.1.44). Catalysed by 6-phosphogluconate dehydrogenase: gnd_1 (XM38_033420).
  6-Phospho-D-gluconate <=> D-Ribulose 5-phosphate. 6-Phospho-D-gluconate + NAD+ <=> D-Ribulose 5-phosphate + CO2 + NADH + H+ (R10221, EC 1.1.1.343). Catalysed by 6-phosphogluconate dehydrogenase: gnd_1.
  beta-D-Glucose 6-phosphate <=> D-Glucono-1,5-lactone 6-phosphate. beta-D-Glucose 6-phosphate + NAD+ <=> D-Glucono-1,5-lactone 6-phosphate + NADH + H+ (R10907, EC 1.1.1.363). Catalysed by glucose-6-phosphate 1-dehydrogenase: zwf.
  alpha-D-Glucose 6-phosphate <=> beta-D-Fructose 6-phosphate (R02740, EC 5.3.1.9). Catalysed by glucose-6-phosphate isomerase: pgi.
  alpha-D-Glucose 6-phosphate <=> D-Fructose 6-phosphate (R13199, EC 5.3.1.9). Catalysed by glucose-6-phosphate isomerase: pgi.
  D-Glucose 6-phosphate <=> D-Glucose. ATP + D-Glucose <=> ADP + D-Glucose 6-phosphate (R00299, EC 2.7.1.2). Catalysed by glucokinase: glk (XM38_044700); glucokinase: glkA (XM38_007680).
  D-Gluconic acid <=> 6-Phospho-D-gluconate. ATP + D-Gluconic acid <=> ADP + 6-Phospho-D-gluconate (R01737, EC 2.7.1.12). Catalysed by gluconokinase: XM38_018750.
  D-Glucose 6-phosphate <=> D-Fructose 6-phosphate (R00771, EC 5.3.1.9). Catalysed by glucose-6-phosphate isomerase: pgi.
  Starch <=> D-Glucose 1-phosphate. Starch + Orthophosphate <=> Amylose + D-Glucose 1-phosphate (R02111, EC 2.4.1.1). Catalysed by glycogen phosphorylase: glgP_1 (XM38_009590); 4-alpha-glucanotransferase: malQ (XM38_016230).
  Starch <=> Maltose + Dextrin. Starch <=> Dextrin + Maltose (R02112, EC 3.2.1.1, 3.2.1.133). Catalysed by alpha-amylase: amyS (XM38_044940); cyclomaltodextrinase / maltogenic alpha-amylase / neopullulanase: XM38_014120.
  Maltodextrin <=> Maltose. Maltodextrin + H2O <=> Maltose (R11262, EC 3.2.1.1, 3.2.1.133). Catalysed by alpha-amylase: amyS; cyclomaltodextrinase / maltogenic alpha-amylase / neopullulanase: XM38_014120.
  alpha,alpha-Trehalose <=> D-Glucose. alpha,alpha-Trehalose + H2O <=> 2 D-Glucose (R00010, EC 3.2.1.28). Catalysed by alpha,alpha-trehalase: treA (XM38_049930).
  L-Homoserine <=> O-Succinyl-L-homoserine. Succinyl-CoA + L-Homoserine <=> CoA + O-Succinyl-L-homoserine (R01777, EC 2.3.1.46). Catalysed by homoserine O-acetyltransferase/O-succinyltransferase: metX (XM38_027790).
  Succinate <=> Fumarate. Quinone + Succinate <=> Hydroquinone + Fumarate (R02164, EC 1.3.5.1). Catalysed by succinate dehydrogenase flavoprotein subunit: sdhA (XM38_009300); succinate dehydrogenase iron-sulfur subunit: sdhB (XM38_042750); succinate dehydrogenase cytochrome b subunit: sdhC (XM38_009310).
  Geranyl diphosphate <=> all-trans-Nonaprenyl diphosphate. Geranyl diphosphate + 7 Isopentenyl diphosphate <=> all-trans-Nonaprenyl diphosphate + 7 Diphosphate (R09250, EC 2.5.1.84). Catalysed by all-trans-nonaprenyl-diphosphate synthase: preA.
  Aminofructose 6-phosphate <=> Iminoerythrose 4-phosphate. Aminofructose 6-phosphate + D-Ribose 5-phosphate <=> Iminoerythrose 4-phosphate + Sedoheptulose 7-phosphate (R06590, EC 2.2.1.1). Catalysed by transketolase: tkt_2.
  AMP <=> ADP. ATP + AMP <=> 2 ADP (R00127, EC 2.7.4.3). Catalysed by adenylate kinase: adk1 (XM38_052730).
  IMP <=> 1-(5'-Phosphoribosyl)-5-formamido-4-imidazolecarboxamide. IMP + H2O <=> 1-(5'-Phosphoribosyl)-5-formamido-4-imidazolecarboxamide (R01127, EC 3.5.4.10). Catalysed by phosphoribosylaminoimidazolecarboxamide formyltransferase / IMP cyclohydrolase: purH (XM38_019280).
  Xanthosine 5'-phosphate <=> Xanthosine. Xanthosine 5'-phosphate + H2O <=> Xanthosine + Orthophosphate (R02719, EC 3.1.3.5). Catalysed by 5'/3'-nucleotidase: surE (XM38_022460), XM38_030800; 5'-nucleotidase / UDP-sugar diphosphatase: yfkN (XM38_026920).
  Sulfate <=> Adenylyl sulfate. ATP + Sulfate <=> Diphosphate + Adenylyl sulfate (R00529, EC 2.7.7.4). Catalysed by sulfate adenylyltransferase: sat (XM38_034890).
  L-Asparagine <=> L-Aspartate. ATP + L-Aspartate + L-Glutamine + H2O <=> AMP + Diphosphate + L-Asparagine + L-Glutamate (R00578, EC 6.3.5.4). Catalysed by asparagine synthase (glutamine-hydrolysing): asnB (XM38_017710).
  Ethanol <=> Acetaldehyde. Ethanol + NAD+ <=> Acetaldehyde + NADH + H+ (R00754, EC 1.1.1.1). Catalysed by acetaldehyde dehydrogenase / alcohol dehydrogenase: adhE (XM38_008890).
  5-Phosphoribosylamine <=> 5-Phospho-alpha-D-ribose 1-diphosphate. 5-Phosphoribosylamine + Diphosphate + L-Glutamate <=> L-Glutamine + 5-Phospho-alpha-D-ribose 1-diphosphate + H2O (R01072, EC 2.4.2.14). Catalysed by amidophosphoribosyltransferase: purF (XM38_031460).
  beta-D-Glucose <=> beta-D-Glucose 6-phosphate. ATP + beta-D-Glucose <=> ADP + beta-D-Glucose 6-phosphate (R01600, EC 2.7.1.2). Catalysed by glucokinase: glk; glucokinase: glkA.
  alpha-D-Glucose <=> alpha-D-Glucose 6-phosphate. ATP + alpha-D-Glucose <=> ADP + alpha-D-Glucose 6-phosphate (R01786, EC 2.7.1.2). Catalysed by glucokinase: glk; glucokinase: glkA.
  N-Acetylornithine <=> N-Acetyl-L-glutamate 5-semialdehyde. N-Acetylornithine + 2-Oxoglutarate <=> N-Acetyl-L-glutamate 5-semialdehyde + L-Glutamate (R02283, EC 2.6.1.11). Catalysed by acetylornithine/N-succinyldiaminopimelate aminotransferase: hemL_1 (XM38_011730).
  Bilirubin <=> Biliverdin. Bilirubin + NAD+ <=> Biliverdin + NADH + H+ (R02391, EC 1.3.1.24). Catalysed by biliverdin reductase: ydgJ (XM38_017200).
  Bilirubin <=> Biliverdin. Bilirubin + NADP+ <=> Biliverdin + NADPH + H+ (R02393, EC 1.3.1.24). Catalysed by biliverdin reductase: ydgJ.
  Prunasin <=> Mandelonitrile. Prunasin + H2O <=> Mandelonitrile + D-Glucose (R02558, EC 3.2.1.21). Catalysed by beta-glucosidase: bglA, lacG.
  Prunasin <=> Amygdalin. Prunasin + D-Glucose <=> Amygdalin + H2O (R02985, EC 3.2.1.21). Catalysed by beta-glucosidase: bglA, lacG.
  5-Phosphoribosylamine <=> 5'-Phosphoribosylglycinamide. ATP + 5-Phosphoribosylamine + Glycine <=> ADP + Orthophosphate + 5'-Phosphoribosylglycinamide (R04144, EC 6.3.4.13). Catalysed by phosphoribosylamine---glycine ligase: purD (XM38_014450).
  5'-Phosphoribosylglycinamide <=> 5'-Phosphoribosyl-N-formylglycinamide. 10-Formyltetrahydrofolate + 5'-Phosphoribosylglycinamide <=> Tetrahydrofolate + 5'-Phosphoribosyl-N-formylglycinamide (R04325, EC 2.1.2.2). Catalysed by phosphoribosylglycinamide formyltransferase 1: purN_2 (XM38_043870).
  5'-Phosphoribosyl-N-formylglycinamide <=> 2-(Formamido)-N1-(5'-phosphoribosyl)acetamidine. ATP + 5'-Phosphoribosyl-N-formylglycinamide + L-Glutamine + H2O <=> ADP + Orthophosphate + 2-(Formamido)-N1-(5'-phosphoribosyl)acetamidine + L-Glutamate (R04463, EC 6.3.5.3). Catalysed by phosphoribosylformylglycinamidine synthase subunit PurS: purS (XM38_032550); phosphoribosylformylglycinamidine synthase subunit PurQ / glutaminase: purQ; phosphoribosylformylglycinamidine synthase subunit PurL: purL (XM38_031470).
  2-(Formamido)-N1-(5'-phosphoribosyl)acetamidine <=> Aminoimidazole ribotide. ATP + 2-(Formamido)-N1-(5'-phosphoribosyl)acetamidine <=> ADP + Orthophosphate + Aminoimidazole ribotide (R04208, EC 6.3.3.1). Catalysed by phosphoribosylformylglycinamidine cyclo-ligase: purM (XM38_024880).
  Aminoimidazole ribotide <=> 5-Carboxyamino-1-(5-phospho-D-ribosyl)imidazole. ATP + Aminoimidazole ribotide + HCO3- <=> ADP + Orthophosphate + 5-Carboxyamino-1-(5-phospho-D-ribosyl)imidazole (R07404, EC 6.3.4.18). Catalysed by 5-(carboxyamino)imidazole ribonucleotide synthase: purK (XM38_001300).
  5-Carboxyamino-1-(5-phospho-D-ribosyl)imidazole <=> 1-(5-Phospho-D-ribosyl)-5-amino-4-imidazolecarboxylate (R07405, EC 5.4.99.18). Catalysed by 5-(carboxyamino)imidazole ribonucleotide mutase: purE_1 (XM38_007190).
  1-(5-Phospho-D-ribosyl)-5-amino-4-imidazolecarboxylate <=> 1-(5'-Phosphoribosyl)-5-amino-4-(N-succinocarboxamide)-imidazole. ATP + 1-(5-Phospho-D-ribosyl)-5-amino-4-imidazolecarboxylate + L-Aspartate <=> ADP + Orthophosphate + 1-(5'-Phosphoribosyl)-5-amino-4-(N-succinocarboxamide)-imidazole (R04591, EC 6.3.2.6). Catalysed by phosphoribosylaminoimidazole-succinocarboxamide synthase: purC (XM38_018230).
  1-(5'-Phosphoribosyl)-5-amino-4-(N-succinocarboxamide)-imidazole <=> 1-(5'-Phosphoribosyl)-5-amino-4-imidazolecarboxamide. 1-(5'-Phosphoribosyl)-5-amino-4-(N-succinocarboxamide)-imidazole <=> Fumarate + 1-(5'-Phosphoribosyl)-5-amino-4-imidazolecarboxamide (R04559, EC 4.3.2.2). Catalysed by adenylosuccinate lyase: purB (XM38_015030).
  1-(5'-Phosphoribosyl)-5-amino-4-imidazolecarboxamide <=> 1-(5'-Phosphoribosyl)-5-formamido-4-imidazolecarboxamide. 10-Formyltetrahydrofolate + 1-(5'-Phosphoribosyl)-5-amino-4-imidazolecarboxamide <=> Tetrahydrofolate + 1-(5'-Phosphoribosyl)-5-formamido-4-imidazolecarboxamide (R04560, EC 2.1.2.3). Catalysed by phosphoribosylaminoimidazolecarboxamide formyltransferase / IMP cyclohydrolase: purH.
  Chlorophyllide <=> Protochlorophyllide. Chlorophyllide + Oxidized ferredoxin + 2 ADP + 2 Orthophosphate <=> Protochlorophyllide + Reduced ferredoxin + 2 ATP + 2 H2O (R06282, EC 1.3.7.7). Catalysed by light-independent protochlorophyllide reductase subunit L: chlL (XM38_005180); light-independent protochlorophyllide reductase subunit N: chlN (XM38_005160); light-independent protochlorophyllide reductase subunit B: chlB (XM38_005360).
  Chlorophyllide <=> Chlorophyll a. Chlorophyllide + Phytyl diphosphate <=> Chlorophyll a + Diphosphate (R06284, EC 2.5.1.62). Catalysed by chlorophyll/bacteriochlorophyll a synthase: chlG (XM38_003210).
  Chlorophyllide b <=> Chlorophyll b. Chlorophyllide b + Phytyl diphosphate <=> Chlorophyll b + Diphosphate (R09067, EC 2.5.1.62). Catalysed by chlorophyll/bacteriochlorophyll a synthase: chlG.
  Bacteriochlorophyllide a <=> Geranylgeranyl bacteriochlorophyllide a. Geranylgeranyl diphosphate + Bacteriochlorophyllide a <=> Geranylgeranyl bacteriochlorophyllide a + Diphosphate (R11514, EC 2.5.1.133). Catalysed by chlorophyll/bacteriochlorophyll a synthase: chlG.
  Diplopterol <=> Squalene. Squalene + H2O <=> Diplopterol (R07323, EC 4.2.1.129). Catalysed by squalene-hopene/tetraprenyl-beta-curcumene cyclase: shc (XM38_041670).
  Bacteriochlorophyll a <=> Geranylgeranyl bacteriochlorophyllide a. Bacteriochlorophyll a + 3 NADP+ <=> Geranylgeranyl bacteriochlorophyllide a + 3 NADPH + 3 H+ (R11226, EC 1.3.1.111). Catalysed by geranylgeranyl diphosphate/geranylgeranyl-bacteriochlorophyllide a reductase: chlP_2.
  D-Fructose <=> D-Fructose 6-phosphate. ATP + D-Fructose <=> ADP + D-Fructose 6-phosphate (R00760, EC 2.7.1.4). Catalysed by fructokinase: rbsK_2 (XM38_031740).
  Sucrose <=> D-Fructose. Sucrose + H2O <=> D-Fructose + D-Glucose (R00801, EC 3.2.1.20). Catalysed by alpha-glucosidase: XM38_014170.
  Links UDP-glucose and UDP-6-sulfoquinovose. UDP-glucose + Sulfite <=> UDP-6-sulfoquinovose + H2O (R05775, EC 3.13.1.1). Catalysed by UDP-sulfoquinovose synthase: galE (XM38_039220).
  Prephytoene diphosphate <=> all-trans-Phytoene + Diphosphate (R07270, EC 2.5.1.32). Catalysed by 15-cis-phytoene synthase: crtB_1.
  Enzyme N6-(dihydrolipoyl)lysine + NAD+ <=> Enzyme N6-(lipoyl)lysine + NADH + H+ (R07618, EC 1.8.1.4). Catalysed by dihydrolipoyl dehydrogenase: XM38_047700.

Other genes on the map:
  plsX (XM38_037610): phosphate acyltransferase [K03621; EC 2.3.1.274]

Modules complete in this genome:
  Lysine biosynthesis, DAP aminotransferase pathway, aspartate => lysine (M00527)
  Cysteine biosynthesis, serine => cysteine (M00021)
  Tryptophan biosynthesis, chorismate => tryptophan (M00023)
  C10-C20 isoprenoid biosynthesis, bacteria (M00364)
  Threonine biosynthesis, aspartate => homoserine => threonine (M00018)
  Heme biosynthesis, plants and bacteria, glutamate => heme (M00121)
  C5 isoprenoid biosynthesis, non-mevalonate pathway (M00096)
  Trehalose biosynthesis, D-glucose-1P => trehalose (M00565)
  Leucine biosynthesis, 2-oxoisovalerate => 2-oxoisocaproate (M00432)
  Zeaxanthin biosynthesis, lycopene => beta-carotene => zeaxanthin (M01045)
